# Metabolic pathways - Synechocystis sp. PCC 6803 GT-I (part 4 of 7)
KEGG pathway syt01100
Organism: Synechocystis sp. PCC 6803 GT-I (Prokaryotes > Bacteria > Cyanobacteriota > Synechocystis)
Derived from the reference map by orthology, which does not show that the pathway is active here.

Phylloquinone biosynthesis, chorismate (+ phytyl-PP) => phylloquinol (module M00932, partly present):
9. 2-Carboxy-1,4-naphthoquinone + Phytyl diphosphate <=> 2-Phytyl-1,4-naphthoquinone. Phytyl diphosphate + 2-Carboxy-1,4-naphthoquinone <=> 2-Phytyl-1,4-naphthoquinone + Diphosphate + CO2 (R12255, EC 2.5.1.130). Catalysed by 2-carboxy-1,4-naphthoquinone phytyltransferase: menA (SYNGTI_1454).
10. 2-Phytyl-1,4-naphthoquinone <=> Demethylphylloquinol. 2-Phytyl-1,4-naphthoquinone + NADPH + H+ <=> Demethylphylloquinol + NADP+ (R11061, EC 1.6.5.12). Catalysed by demethylphylloquinone reductase: ndh (SYNGTI_1207).
11. Demethylphylloquinol <=> Phylloquinol. Demethylphylloquinol + S-Adenosyl-L-methionine <=> Phylloquinol + S-Adenosyl-L-homocysteine (R04994, EC 2.1.1.329). Catalysed by demethylphylloquinol methyltransferase: menG (SYNGTI_0257).

Cobalamin biosynthesis, aerobic, uroporphyrinogen III => precorrin 2 => cobyrinate a,c-diamide (module M00925, partly present):
1. Uroporphyrinogen III <=> Precorrin 2. Reaction R03194 (cobA, hemD), as in step 1 of module M00924.
2. Precorrin 2 <=> Precorrin 3A. S-Adenosyl-L-methionine + Precorrin 2 <=> S-Adenosyl-L-homocysteine + Precorrin 3A + H+ (R03948, EC 2.1.1.130). Catalysed by precorrin-2/cobalt-factor-2 C20-methyltransferase: cobI.
3. Precorrin 3A <=> Precorrin 3B. Reaction R05217. No gene is listed for this step.
4. Precorrin 3B <=> Precorrin 4. S-Adenosyl-L-methionine + Precorrin 3B <=> S-Adenosyl-L-homocysteine + Precorrin 4 (R05180, EC 2.1.1.131). Catalysed by cobalt-precorrin 5A hydrolase / cobalt-factor III methyltransferase / precorrin-3B C17-methyltransferase: cbiH.
5. Precorrin 4 <=> Precorrin 5. S-Adenosyl-L-methionine + Precorrin 4 <=> S-Adenosyl-L-homocysteine + Precorrin 5 (R05181, EC 2.1.1.133). Catalysed by precorrin-4/cobalt-precorrin-4 C11-methyltransferase: cbiF.
6. Precorrin 5 <=> Precorrin 6X. Reaction R05219. No gene is listed for this step.
7. Precorrin 6X <=> Precorrin 6Y. Precorrin 6Y + NADP+ <=> Precorrin 6X + NADPH + H+ (R05150, EC 1.3.1.54). Catalysed by precorrin-6A/cobalt-precorrin-6A reductase: cobK.
8. Precorrin 6Y <=> Precorrin 8X. 2 S-Adenosyl-L-methionine + Precorrin 6Y <=> 2 S-Adenosyl-L-homocysteine + Precorrin 8X + CO2 (R05149, EC 2.1.1.132). Catalysed by precorrin-6B C5,15-methyltransferase / cobalt-precorrin-6B C5,C15-methyltransferase: cbiE.
9. Precorrin 8X <=> Hydrogenobyrinate (R05177, EC 5.4.99.61). Catalysed by precorrin-8X/cobalt-precorrin-8 methylmutase: slr1467, cbiC, corR.
10. Hydrogenobyrinate <=> Hydrogenobyrinate a,c diamide. Hydrogenobyrinate + 2 L-Glutamine + 2 ATP + 2 H2O <=> Hydrogenobyrinate a,c diamide + 2 Orthophosphate + 2 L-Glutamate + 2 ADP (R05224, EC 6.3.5.9). Catalysed by cobyrinic acid a,c-diamide synthase: cbiA.
11. Hydrogenobyrinate a,c diamide <=> Cob(II)yrinate a,c diamide. Hydrogenobyrinate a,c diamide + Cobalt ion + ATP + H2O <=> Cob(II)yrinate a,c diamide + Orthophosphate + ADP + H+ (R05227, EC 6.6.1.2). Catalysed by cobaltochelatase CobN: cobN (SYNGTI_0819).

Riboflavin biosynthesis, plants and bacteria, GTP => riboflavin/FMN/FAD (module M00125, partly present):
1. GTP <=> 2,5-Diamino-6-(5-phospho-D-ribosylamino)pyrimidin-4(3H)-one. GTP + 4 H2O <=> Formate + 2,5-Diamino-6-(5-phospho-D-ribosylamino)pyrimidin-4(3H)-one + 2 Orthophosphate (R00425, EC 3.5.4.25). Catalysed by 3,4-dihydroxy 2-butanone 4-phosphate synthase / GTP cyclohydrolase II: ribA (SYNGTI_1615).
2. 2,5-Diamino-6-(5-phospho-D-ribosylamino)pyrimidin-4(3H)-one <=> 5-Amino-6-(5'-phosphoribosylamino)uracil. 2,5-Diamino-6-(5-phospho-D-ribosylamino)pyrimidin-4(3H)-one + H2O <=> 5-Amino-6-(5'-phosphoribosylamino)uracil + Ammonia (R03459, EC 3.5.4.26). Catalysed by diaminohydroxyphosphoribosylaminopyrimidine deaminase / 5-amino-6-(5-phosphoribosylamino)uracil reductase: ribG (SYNGTI_2331).
3. 5-Amino-6-(5'-phosphoribosylamino)uracil <=> 5-Amino-6-(5'-phospho-D-ribitylamino)uracil. 5-Amino-6-(5'-phospho-D-ribitylamino)uracil + NADP+ <=> 5-Amino-6-(5'-phosphoribosylamino)uracil + NADPH + H+ (R03458, EC 1.1.1.193). Catalysed by diaminohydroxyphosphoribosylaminopyrimidine deaminase / 5-amino-6-(5-phosphoribosylamino)uracil reductase: ribG.
4. 5-Amino-6-(5'-phospho-D-ribitylamino)uracil <=> 5-Amino-6-(1-D-ribitylamino)uracil. Reaction R07280. No gene is listed for this step.
5. New starting compound: D-Ribulose 5-phosphate <=> L-3,4-Dihydroxybutan-2-one 4-phosphate. D-Ribulose 5-phosphate <=> L-3,4-Dihydroxybutan-2-one 4-phosphate + Formate (R07281, EC 4.1.99.12). Catalysed by 3,4-dihydroxy 2-butanone 4-phosphate synthase / GTP cyclohydrolase II: ribA.
6. 5-Amino-6-(1-D-ribitylamino)uracil + L-3,4-Dihydroxybutan-2-one 4-phosphate <=> 6,7-Dimethyl-8-(D-ribityl)lumazine. 5-Amino-6-(1-D-ribitylamino)uracil + L-3,4-Dihydroxybutan-2-one 4-phosphate <=> 6,7-Dimethyl-8-(D-ribityl)lumazine + 2 H2O + Orthophosphate (R04457, EC 2.5.1.78). Catalysed by 6,7-dimethyl-8-ribityllumazine synthase: ribH (SYNGTI_0993).
7. 6,7-Dimethyl-8-(D-ribityl)lumazine <=> Riboflavin. 2 6,7-Dimethyl-8-(D-ribityl)lumazine <=> Riboflavin + 5-Amino-6-(1-D-ribitylamino)uracil (R00066, EC 2.5.1.9). Catalysed by riboflavin synthase: ribC (SYNGTI_2063).
8. Riboflavin <=> FMN. ATP + Riboflavin <=> ADP + FMN (R00549, EC 2.7.1.26). Catalysed by riboflavin kinase / FMN adenylyltransferase: ribF (SYNGTI_1120).
9. FMN <=> FAD. ATP + FMN <=> Diphosphate + FAD (R00161, EC 2.7.7.2). Catalysed by riboflavin kinase / FMN adenylyltransferase: ribF.

Pimeloyl-ACP biosynthesis, BioC-BioH pathway, malonyl-ACP => pimeloyl-ACP (module M00572, partly present):
1. Malonyl-[acyl-carrier protein] <=> Malonyl-[acp] methyl ester. Reaction R09543. No gene is listed for this step.
2. Malonyl-[acp] methyl ester <=> 3-Ketoglutaryl-[acp] methyl ester. Malonyl-[acp] methyl ester + Malonyl-[acyl-carrier protein] <=> 3-Ketoglutaryl-[acp] methyl ester + CO2 + Acyl-carrier protein (R10115, EC 2.3.1.179). Catalysed by 3-oxoacyl-[acyl-carrier-protein] synthase II: fabF.
3. 3-Ketoglutaryl-[acp] methyl ester <=> 3-Hydroxyglutaryl-[acp] methyl ester. 3-Ketoglutaryl-[acp] methyl ester + NADPH + H+ <=> 3-Hydroxyglutaryl-[acp] methyl ester + NADP+ (R10116, EC 1.1.1.100). Catalysed by 3-oxoacyl-[acyl-carrier protein] reductase: fabG.
4. 3-Hydroxyglutaryl-[acp] methyl ester <=> Enoylglutaryl-[acp] methyl ester. 3-Hydroxyglutaryl-[acp] methyl ester <=> Enoylglutaryl-[acp] methyl ester + H2O (R10117, EC 4.2.1.59). Catalysed by 3-hydroxyacyl-[acyl-carrier-protein] dehydratase: fabZ.
5. Enoylglutaryl-[acp] methyl ester <=> Glutaryl-[acp] methyl ester. Enoylglutaryl-[acp] methyl ester + NADPH + H+ <=> Glutaryl-[acp] methyl ester + NADP+ (R10118, EC 1.3.1.10). Catalysed by enoyl-[acyl-carrier protein] reductase I: envM.
6. Glutaryl-[acp] methyl ester <=> 3-Ketopimeloyl-[acp] methyl ester. Glutaryl-[acp] methyl ester + Malonyl-[acyl-carrier protein] <=> 3-Ketopimeloyl-[acp] methyl ester + CO2 + Acyl-carrier protein (R10119, EC 2.3.1.179). Catalysed by 3-oxoacyl-[acyl-carrier-protein] synthase II: fabF.
7. 3-Ketopimeloyl-[acp] methyl ester <=> 3-Hydroxypimeloyl-[acp] methyl ester. 3-Ketopimeloyl-[acp] methyl ester + NADPH + H+ <=> 3-Hydroxypimeloyl-[acp] methyl ester + NADP+ (R10120, EC 1.1.1.100). Catalysed by 3-oxoacyl-[acyl-carrier protein] reductase: fabG.
8. 3-Hydroxypimeloyl-[acp] methyl ester <=> Enoylpimeloyl-[acp] methyl ester. 3-Hydroxypimeloyl-[acp] methyl ester <=> Enoylpimeloyl-[acp] methyl ester + H2O (R10121, EC 4.2.1.59). Catalysed by 3-hydroxyacyl-[acyl-carrier-protein] dehydratase: fabZ.
9. Enoylpimeloyl-[acp] methyl ester <=> Pimeloyl-[acyl-carrier protein] methyl ester. Enoylpimeloyl-[acp] methyl ester + NADPH + H+ <=> Pimeloyl-[acyl-carrier protein] methyl ester + NADP+ (R10122, EC 1.3.1.10). Catalysed by enoyl-[acyl-carrier protein] reductase I: envM.
10. Pimeloyl-[acyl-carrier protein] methyl ester <=> Pimeloyl-[acyl-carrier protein]. Reaction R09725. No gene is listed for this step.

De novo pyrimidine biosynthesis, glutamine (+ PRPP) => UMP (module M00051, partly present):
1. L-Glutamine <=> Carbamoyl phosphate. Reaction R00575 (slr1616, carB, carA), as in step 2 of module M00978.
2. Carbamoyl phosphate <=> N-Carbamoyl-L-aspartate. Carbamoyl phosphate + L-Aspartate <=> Orthophosphate + N-Carbamoyl-L-aspartate (R01397, EC 2.1.3.2). Catalysed by aspartate carbamoyltransferase catalytic subunit: pyrB (SYNGTI_1677).
3. N-Carbamoyl-L-aspartate <=> (S)-Dihydroorotate. (S)-Dihydroorotate + H2O <=> N-Carbamoyl-L-aspartate (R01993, EC 3.5.2.3). Catalysed by dihydroorotase: pyrC (SYNGTI_0375), pyrC (SYNGTI_1967).
4. (S)-Dihydroorotate <=> Orotate. (S)-Dihydroorotate + Fumarate <=> Orotate + Succinate (R01867, EC 1.3.98.1). Catalysed by dihydroorotate dehydrogenase (fumarate): sll0744 (SYNGTI_2807). Alternatively: (S)-Dihydroorotate + Quinone <=> Orotate + Hydroquinone (R01868, EC 1.3.5.2). Catalysed by dihydroorotate dehydrogenase: pyrD (SYNGTI_2922).
5. Orotate + 5-Phospho-alpha-D-ribose 1-diphosphate <=> Orotidine 5'-phosphate. Orotidine 5'-phosphate + Diphosphate <=> Orotate + 5-Phospho-alpha-D-ribose 1-diphosphate (R01870, EC 2.4.2.10). Catalysed by orotate phosphoribosyltransferase: umpS (SYNGTI_2113).
6. Orotidine 5'-phosphate <=> UMP. Orotidine 5'-phosphate <=> UMP + CO2 (R00965, EC 4.1.1.23). Catalysed by orotidine-5'-phosphate decarboxylase: pyrF (SYNGTI_1237).

Shikimate pathway, phosphoenolpyruvate + erythrose-4P => chorismate (module M00022, partly present):
1. Phosphoenolpyruvate + D-Erythrose 4-phosphate <=> 2-Dehydro-3-deoxy-D-arabino-heptonate 7-phosphate. Phosphoenolpyruvate + D-Erythrose 4-phosphate + H2O <=> 2-Dehydro-3-deoxy-D-arabino-heptonate 7-phosphate + Orthophosphate (R01826, EC 2.5.1.54). Catalysed by 3-deoxy-7-phosphoheptulonate synthase: ccmA (SYNGTI_0304).
2. 2-Dehydro-3-deoxy-D-arabino-heptonate 7-phosphate <=> 3-Dehydroquinate. 2-Dehydro-3-deoxy-D-arabino-heptonate 7-phosphate <=> 3-Dehydroquinate + Orthophosphate (R03083, EC 4.2.3.4). Catalysed by 3-dehydroquinate synthase: aroB (SYNGTI_1493).
3. 3-Dehydroquinate <=> 3-Dehydroshikimate. 3-Dehydroquinate <=> 3-Dehydroshikimate + H2O (R03084, EC 4.2.1.10). Catalysed by 3-dehydroquinate dehydratase II: aroQ (SYNGTI_0824).
4. 3-Dehydroshikimate <=> Shikimate. Reaction R02413. No gene is listed for this step.
5. Shikimate <=> Shikimate 3-phosphate. ATP + Shikimate <=> ADP + Shikimate 3-phosphate (R02412, EC 2.7.1.71). Catalysed by shikimate kinase: aroK (SYNGTI_0235).
6. Shikimate 3-phosphate <=> 5-O-(1-Carboxyvinyl)-3-phosphoshikimate. Phosphoenolpyruvate + Shikimate 3-phosphate <=> Orthophosphate + 5-O-(1-Carboxyvinyl)-3-phosphoshikimate (R03460, EC 2.5.1.19). Catalysed by 3-phosphoshikimate 1-carboxyvinyltransferase: aroA (SYNGTI_1905).
7. 5-O-(1-Carboxyvinyl)-3-phosphoshikimate <=> Chorismate. 5-O-(1-Carboxyvinyl)-3-phosphoshikimate <=> Chorismate + Orthophosphate (R01714, EC 4.2.3.5). Catalysed by chorismate synthase: aroC (SYNGTI_0841).

Pyrimidine deoxyribonucleotide biosynthesis, UDP => dTTP (module M00938, partly present):
1. UDP <=> dUDP. Reaction R02018 (nrdA, slr0591), as in step 7 of module M00053.
2. dUDP <=> dUTP. Reaction R02331 (ndkR), as in step 8 of module M00053.
3. dUTP <=> dUMP. Reaction R02100. No gene is listed for this step.
4. dUMP <=> dTMP. 5,10-Methylenetetrahydrofolate + dUMP + NADPH + H+ <=> Tetrahydrofolate + dTMP + NADP+ (R06613, EC 2.1.1.148). Catalysed by thymidylate synthase (FAD): dgt (SYNGTI_0498).
5. dTMP <=> dTDP. ATP + dTMP <=> ADP + dTDP (R02094, EC 2.7.4.9). Catalysed by dTMP kinase: slr0379 (SYNGTI_2134).
6. dTDP <=> dTTP. ATP + dTDP <=> ADP + dTTP (R02093, EC 2.7.4.6). Catalysed by nucleoside-diphosphate kinase: ndkR.

Methylcitrate cycle (module M00982, partly present):
1. Oxaloacetate + Propanoyl-CoA <=> 2-Methylcitrate. 2-Methylcitrate + CoA <=> Propanoyl-CoA + Oxaloacetate + H2O (R00931, EC 2.3.3.5). Catalysed by 2-methylcitrate synthase: gltA.
2. 2-Methylcitrate <=> 2-Methyl-trans-aconitate. Reaction R11263. No gene is listed for this step.
3. 2-Methyl-trans-aconitate <=> (Z)-But-2-ene-1,2,3-tricarboxylate. Reaction R11264. No gene is listed for this step.
4. (Z)-But-2-ene-1,2,3-tricarboxylate <=> (2S,3R)-3-Hydroxybutane-1,2,3-tricarboxylate. (2S,3R)-3-Hydroxybutane-1,2,3-tricarboxylate <=> (Z)-But-2-ene-1,2,3-tricarboxylate + H2O (R04425, EC 4.2.1.99). Catalysed by aconitate hydratase 2 / 2-methylisocitrate dehydratase: slr0665.
5. (2S,3R)-3-Hydroxybutane-1,2,3-tricarboxylate <=> Succinate. Reaction R00409. No gene is listed for this step.
6. Succinate <=> Fumarate. Reaction R02164 (frdA, sdhB, hdrB), as in step 8 of module M00009.
7. Fumarate <=> (S)-Malate. Reaction R01082 (fumC), as in step 9 of module M00009.
8. (S)-Malate <=> Oxaloacetate. Reaction R00342 (citH), as in step 2 of module M00168.

Pantothenate biosynthesis, valine/L-aspartate => pantothenate (module M00119, partly present):
1. L-Valine <=> 3-Methyl-2-oxobutanoic acid. Reaction R01214 (ilvE), as in step 5 of module M00019.
2. 3-Methyl-2-oxobutanoic acid <=> 2-Dehydropantoate. 5,10-Methylenetetrahydrofolate + 3-Methyl-2-oxobutanoic acid + H2O <=> Tetrahydrofolate + 2-Dehydropantoate (R01226, EC 2.1.2.11). Catalysed by 3-methyl-2-oxobutanoate hydroxymethyltransferase: panB (SYNGTI_2849).
3. 2-Dehydropantoate <=> (R)-Pantoate. Reaction R02472. No gene is listed for this step.
4. New starting compound: L-Aspartate <=> beta-Alanine. L-Aspartate <=> beta-Alanine + CO2 (R00489, EC 4.1.1.11, 4.1.1.15). Catalysed by aspartate 1-decarboxylase: panD (SYNGTI_2505); glutamate decarboxylase: gad (SYNGTI_0488).
5. (R)-Pantoate + beta-Alanine <=> Pantothenate. ATP + (R)-Pantoate + beta-Alanine <=> AMP + Diphosphate + Pantothenate (R02473, EC 6.3.2.1). Catalysed by pantoate ligase / CMP/dCMP kinase: panC_kcy (SYNGTI_1590).

Molybdenum cofactor biosynthesis, GTP => molybdenum cofactor (module M00880, partly present):
1. GTP <=> (8S)-3',8-Cyclo-7,8-dihydroguanosine 5'-triphosphate. GTP + S-Adenosyl-L-methionine + Reduced acceptor <=> (8S)-3',8-Cyclo-7,8-dihydroguanosine 5'-triphosphate + 5'-Deoxyadenosine + L-Methionine + Acceptor (R09394, EC 4.1.99.22). Catalysed by GTP 3',8-cyclase: moaA (SYNGTI_2487).
2. (8S)-3',8-Cyclo-7,8-dihydroguanosine 5'-triphosphate <=> Precursor Z. (8S)-3',8-Cyclo-7,8-dihydroguanosine 5'-triphosphate + H2O <=> Precursor Z + Diphosphate (R11372, EC 4.6.1.17). Catalysed by cyclic pyranopterin monophosphate synthase: moaC (SYNGTI_2488).
3. Precursor Z <=> Molybdopterin. Precursor Z + 2 Thiocarboxy-[sulfur-carrier protein] <=> Molybdopterin + 2 Sulfur-carrier protein (R09395, EC 2.8.1.12). Catalysed by molybdopterin synthase catalytic subunit: moaE (SYNGTI_2490).
4. Molybdopterin <=> Adenylated molybdopterin. Reaction R09726. No gene is listed for this step.
5. Adenylated molybdopterin <=> Molybdoenzyme molybdenum cofactor. Adenylated molybdopterin + Molybdate <=> Molybdoenzyme molybdenum cofactor + AMP + H2O (R09735, EC 2.10.1.1). Catalysed by molybdopterin molybdotransferase: moeA (SYNGTI_2486).

Adenine ribonucleotide degradation, AMP => Urate (module M00958, partly present):
1. AMP <=> IMP. Reaction R00181. No gene is listed for this step.
2. IMP <=> Inosine. IMP + H2O <=> Inosine + Orthophosphate (R01126, EC 3.1.3.5). Catalysed by 5'/3'-nucleotidase: surE (SYNGTI_0906), surE (SYNGTI_3121); 5'-nucleotidase / UDP-sugar diphosphatase: slr0306 (SYNGTI_2709).
3. From the substrate of step 1: AMP <=> Adenosine. AMP + H2O <=> Adenosine + Orthophosphate (R00183, EC 3.1.3.5). Catalysed by 5'/3'-nucleotidase: surE; 5'-nucleotidase / UDP-sugar diphosphatase: slr0306.
4. Adenosine <=> Inosine. Adenosine + H2O <=> Inosine + Ammonia (R01560, EC 3.5.4.4). Catalysed by purine-nucleoside/S-methyl-5'-thioadenosine phosphorylase / adenosine deaminase: slr1573 (SYNGTI_3009).
5. Inosine <=> Hypoxanthine. Inosine + Orthophosphate <=> Hypoxanthine + alpha-D-Ribose 1-phosphate (R01863, EC 2.4.2.1). Catalysed by purine-nucleoside/S-methyl-5'-thioadenosine phosphorylase / adenosine deaminase: slr1573.
6. Hypoxanthine <=> Xanthine. Reaction R01768 or R01769. No gene is listed for this step.
7. Xanthine <=> Urate. Reaction R02103 or R02107. No gene is listed for this step.

Phenylalanine biosynthesis, chorismate => phenylpyruvate => phenylalanine (module M00024, partly present):
1. Chorismate <=> Prephenate (R01715, EC 5.4.99.5). Catalysed by chorismate mutase: aroH (SYNGTI_2665).
2. Prephenate <=> Phenylpyruvate. Prephenate <=> Phenylpyruvate + H2O + CO2 (R01373, EC 4.2.1.51). Catalysed by prephenate dehydratase: pheA (SYNGTI_0247).
3. Phenylpyruvate <=> L-Phenylalanine. L-Phenylalanine + 2-Oxoglutarate <=> Phenylpyruvate + L-Glutamate (R00694, EC 2.6.1.1, 2.6.1.9). Catalysed by aspartate aminotransferase: aspC (SYNGTI_2296); histidinol-phosphate aminotransferase: hisC.

GABA (gamma-Aminobutyrate) shunt (module M00027, partly present):
1. L-Glutamate <=> 4-Aminobutanoate. L-Glutamate <=> 4-Aminobutanoate + CO2 (R00261, EC 4.1.1.15). Catalysed by glutamate decarboxylase: gad.
2. 4-Aminobutanoate <=> Succinate semialdehyde. Reaction R01648 or R10178. No gene is listed for this step.
3. Succinate semialdehyde <=> Succinate. Succinate semialdehyde + NAD+ + H2O <=> Succinate + NADH + H+ (R00713, EC 1.2.1.16). Catalysed by succinate-semialdehyde dehydrogenase / glutarate-semialdehyde dehydrogenase: gabD (SYNGTI_2125). Alternatively: Succinate semialdehyde + NADP+ + H2O <=> Succinate + NADPH + H+ (R00714, EC 1.2.1.16, 1.2.1.79). Catalysed by succinate-semialdehyde dehydrogenase / glutarate-semialdehyde dehydrogenase: gabD.

Methionine degradation (module M00035, partly present):
1. L-Methionine <=> S-Adenosyl-L-methionine. Orthophosphate + Diphosphate + S-Adenosyl-L-methionine <=> ATP + L-Methionine + H2O (R00177, EC 2.5.1.6). Catalysed by S-adenosylmethionine synthetase: metX (SYNGTI_0311).
2. S-Adenosyl-L-methionine <=> S-Adenosyl-L-homocysteine. S-Adenosyl-L-methionine + DNA cytosine <=> S-Adenosyl-L-homocysteine + 5-Methylcytosine in DNA (R04858, EC 2.1.1.37). Catalysed by DNA (cytosine-5)-methyltransferase 1: slr0214 (SYNGTI_2245).
3. S-Adenosyl-L-homocysteine <=> L-Homocysteine. S-Adenosyl-L-homocysteine + H2O <=> Adenosine + L-Homocysteine (R00192, EC 3.13.2.1). Catalysed by adenosylhomocysteinase: ahcY (SYNGTI_1504).
4. L-Serine + L-Homocysteine <=> L-Cystathionine. Reaction R01290. No gene is listed for this step.

C1-unit interconversion, prokaryotes (module M00140, partly present):
1. Tetrahydrofolate <=> 5,10-Methylenetetrahydrofolate. 5,10-Methylenetetrahydrofolate + Glycine + H2O <=> Tetrahydrofolate + L-Serine (R00945, EC 2.1.2.1). Catalysed by glycine hydroxymethyltransferase: gylA (SYNGTI_0549).
2. 5,10-Methylenetetrahydrofolate <=> 5,10-Methenyltetrahydrofolate. 5,10-Methylenetetrahydrofolate + NADP+ <=> 5,10-Methenyltetrahydrofolate + NADPH (R01220, EC 1.5.1.5). Catalysed by methylenetetrahydrofolate dehydrogenase (NADP+) / methenyltetrahydrofolate cyclohydrolase: folD (SYNGTI_2174).
3. 5,10-Methenyltetrahydrofolate <=> 10-Formyltetrahydrofolate. 5,10-Methenyltetrahydrofolate + H2O <=> 10-Formyltetrahydrofolate + H+ (R01655, EC 3.5.4.9). Catalysed by methylenetetrahydrofolate dehydrogenase (NADP+) / methenyltetrahydrofolate cyclohydrolase: folD.
4. 10-Formyltetrahydrofolate <=> Tetrahydrofolate. Reaction R00943. No gene is listed for this step.

Isoleucine biosynthesis, pyruvate => 2-oxobutanoate (module M00535, partly present):
1. Pyruvate <=> (R)-2-Methylmalate. Reaction R07399. No gene is listed for this step.
2. (R)-2-Methylmalate <=> 2-Methylmaleate. (R)-2-Methylmalate <=> 2-Methylmaleate + H2O (R03896, EC 4.2.1.35). Catalysed by 3-isopropylmalate/(R)-2-methylmalate dehydratase large subunit: leuC; 3-isopropylmalate/(R)-2-methylmalate dehydratase small subunit: leuD.
3. 2-Methylmaleate <=> D-erythro-3-Methylmalate. 2-Methylmaleate + H2O <=> D-erythro-3-Methylmalate (R03898, EC 4.2.1.35). Catalysed by 3-isopropylmalate/(R)-2-methylmalate dehydratase large subunit: leuC; 3-isopropylmalate/(R)-2-methylmalate dehydratase small subunit: leuD.
4. D-erythro-3-Methylmalate <=> 2-Oxobutanoate. 2-Oxobutanoate + CO2 + NADH + H+ <=> D-erythro-3-Methylmalate + NAD+ (R00994, EC 1.1.1.85). Catalysed by 3-isopropylmalate dehydrogenase: leuB.

Guanine ribonucleotide degradation, GMP => Urate (module M00959, partly present):
1. GMP <=> Guanosine. GMP + H2O <=> Guanosine + Orthophosphate (R01227, EC 3.1.3.5). Catalysed by 5'/3'-nucleotidase: surE; 5'-nucleotidase / UDP-sugar diphosphatase: slr0306.
2. Guanosine <=> Guanine. Guanosine + Orthophosphate <=> Guanine + alpha-D-Ribose 1-phosphate (R02147, EC 2.4.2.1). Catalysed by purine-nucleoside/S-methyl-5'-thioadenosine phosphorylase / adenosine deaminase: slr1573.
3. Guanine <=> Xanthine. Guanine + H2O <=> Xanthine + Ammonia (R01676, EC 3.5.4.3). Catalysed by guanine deaminase: sll0051 (SYNGTI_2336).
4. Xanthine <=> Urate. Reaction R02103 or R02107. No gene is listed for this step.

Thiamine biosynthesis, archaea, AIR (+ NAD+) => TMP/TPP (module M00896, partly present):
1. Glycine + NAD+ <=> ADP-5-ethyl-4-methylthiazole-2-carboxylate. Reaction R12026. No gene is listed for this step.
2. ADP-5-ethyl-4-methylthiazole-2-carboxylate <=> 2-(2-Carboxy-4-methylthiazol-5-yl)ethyl phosphate. Reaction R10711. No gene is listed for this step.
3. New starting compound: Aminoimidazole ribotide <=> 4-Amino-2-methyl-5-(phosphooxymethyl)pyrimidine. Aminoimidazole ribotide + S-Adenosyl-L-methionine <=> 4-Amino-2-methyl-5-(phosphooxymethyl)pyrimidine + 5'-Deoxyadenosine + L-Methionine + Formate + CO (R03472, EC 4.1.99.17). Catalysed by phosphomethylpyrimidine synthase: thiC (SYNGTI_2693).
4. 4-Amino-2-methyl-5-(phosphooxymethyl)pyrimidine <=> 4-Amino-5-hydroxymethyl-2-methylpyrimidine diphosphate. Reaction R04509. No gene is listed for this step.
5. 4-Amino-5-hydroxymethyl-2-methylpyrimidine diphosphate + 2-(2-Carboxy-4-methylthiazol-5-yl)ethyl phosphate <=> Thiamin monophosphate. 4-Amino-5-hydroxymethyl-2-methylpyrimidine diphosphate + 2-(2-Carboxy-4-methylthiazol-5-yl)ethyl phosphate <=> Thiamin monophosphate + Diphosphate + CO2 (R10712, EC 2.5.1.3). Catalysed by thiamine-phosphate pyrophosphorylase: thiE (SYNGTI_0407).
6. Thiamin monophosphate <=> Thiamin diphosphate. ATP + Thiamin monophosphate <=> ADP + Thiamin diphosphate (R00617, EC 2.7.4.16). Catalysed by thiamine-monophosphate kinase: slr1787 (SYNGTI_0226).

Polyamine biosynthesis, arginine => agmatine => putrescine => spermidine (module M00133, partly present):
1. L-Arginine <=> Agmatine. L-Arginine <=> Agmatine + CO2 (R00566, EC 4.1.1.19). Catalysed by arginine decarboxylase: speA (SYNGTI_0009), speA (SYNGTI_2978).
2. Agmatine <=> Putrescine. Agmatine + H2O <=> Putrescine + Urea (R01157, EC 3.5.3.11). Catalysed by agmatinase: sll0228 (SYNGTI_0134), speB (SYNGTI_0723).
3. New starting compound: S-Adenosyl-L-methionine <=> S-Adenosylmethioninamine. Reaction R00178. No gene is listed for this step.
4. S-Adenosylmethioninamine + Putrescine <=> Spermidine. Reaction R01920. No gene is listed for this step.

Acylglycerol degradation (module M00098, partly present):
1. Triacylglycerol <=> 1,2-Diacyl-sn-glycerol. Triacylglycerol + H2O <=> 1,2-Diacyl-sn-glycerol + Fatty acid (R02250, EC 3.1.1.3). Catalysed by triacylglycerol lipase: sll1969 (SYNGTI_0829).
2. 1,2-Diacyl-sn-glycerol <=> 1-Acylglycerol. 1,2-Diacyl-sn-glycerol + H2O <=> 1-Acylglycerol + Fatty acid (R02687, EC 3.1.1.3). Catalysed by triacylglycerol lipase: sll1969.
3. 1-Acylglycerol <=> Glycerol. Reaction R01351. No gene is listed for this step.

Triacylglycerol biosynthesis (module M00089, partly present):
1. sn-Glycerol 3-phosphate <=> 1-Acyl-sn-glycerol 3-phosphate. Reaction R00851. No gene is listed for this step.
2. 1-Acyl-sn-glycerol 3-phosphate <=> Phosphatidate. Phosphatidate + CoA <=> 1-Acyl-sn-glycerol 3-phosphate + Acyl-CoA (R02241, EC 2.3.1.51). Catalysed by 1-acyl-sn-glycerol-3-phosphate acyltransferase: sll1848 (SYNGTI_2030).
3. Phosphatidate <=> 1,2-Diacyl-sn-glycerol. Reaction R02239. No gene is listed for this step.
4. 1,2-Diacyl-sn-glycerol <=> Triacylglycerol. Triacylglycerol + CoA <=> 1,2-Diacyl-sn-glycerol + Acyl-CoA (R02251, EC 2.3.1.20). Catalysed by diacylglycerol/phytol O-acyltransferase: slr2103 (SYNGTI_1421).

Glycogen degradation, glycogen => glucose-6P (module M00855, partly present):
1. Starch <=> D-Glucose 1-phosphate. Starch + Orthophosphate <=> Amylose + D-Glucose 1-phosphate (R02111, EC 2.4.1.1). Catalysed by glycogen phosphorylase: glgP (SYNGTI_0977), glgP (SYNGTI_1012); 4-alpha-glucanotransferase: malQ (SYNGTI_0224).
2. D-Glucose 1-phosphate <=> D-Glucose 6-phosphate (R08639, EC 5.4.2.2). Catalysed by phosphoglucomutase: pgm (SYNGTI_3052).

CDP-Abe biosynthesis, Glc-1P => CDP-Abe (module M01030, partly present):
1. D-Glucose 1-phosphate <=> CDP-glucose. CTP + D-Glucose 1-phosphate <=> Diphosphate + CDP-glucose (R00956, EC 2.7.7.33). Catalysed by glucose-1-phosphate cytidylyltransferase: rfbF (SYNGTI_0325).
2. CDP-glucose <=> CDP-4-dehydro-6-deoxy-D-glucose. CDP-glucose <=> CDP-4-dehydro-6-deoxy-D-glucose + H2O (R02426, EC 4.2.1.45). Catalysed by CDP-glucose 4,6-dehydratase: rfbG (SYNGTI_0326).
3. CDP-4-dehydro-6-deoxy-D-glucose <=> CDP-4-dehydro-3,6-dideoxy-D-glucose. Reaction R03391 or R03392. No gene is listed for this step.
4. CDP-4-dehydro-3,6-dideoxy-D-glucose <=> CDP-abequose. Reaction R08711. No gene is listed for this step.

UDP-Xyl/L-Ara biosynthesis, UDP-Glc => UDP-Xyl => UDP-L-Ala (module M00997, partly present):
1. UDP-glucose <=> UDP-glucuronate. UDP-glucose + H2O + 2 NAD+ <=> UDP-glucuronate + 2 NADH + 2 H+ (R00286, EC 1.1.1.22). Catalysed by UDPglucose 6-dehydrogenase: slr1299 (SYNGTI_0273).
2. UDP-glucuronate <=> UDP-D-xylose. UDP-glucuronate <=> UDP-D-xylose + CO2 (R01384, EC 4.1.1.35). Catalysed by UDP-glucuronate decarboxylase: rfbB (SYNGTI_1536).
3. UDP-D-xylose <=> UDP-L-arabinose. Reaction R01473. No gene is listed for this step.

Further reactions:
3-Oxohexanoyl-CoA <=> Butanoyl-CoA + Acetyl-CoA. Acetyl-CoA + Butanoyl-CoA <=> CoA + 3-Oxohexanoyl-CoA (R01177, EC 2.3.1.9). Catalysed by acetyl-CoA C-acetyltransferase: thl (SYNGTI_1306).
Acetoacetyl-CoA <=> Acetyl-CoA. 2 Acetyl-CoA <=> CoA + Acetoacetyl-CoA (R00238, EC 2.3.1.9). Catalysed by acetyl-CoA C-acetyltransferase: thl.
trans,trans-Farnesyl diphosphate <=> Presqualene diphosphate. 2 trans,trans-Farnesyl diphosphate <=> Diphosphate + Presqualene diphosphate (R00702, EC 2.5.1.21). Catalysed by farnesyl-diphosphate farnesyltransferase: sll0513 (SYNGTI_2856).
Presqualene diphosphate <=> Squalene. Presqualene diphosphate + NADPH + H+ <=> Diphosphate + Squalene + NADP+ (R02872, EC 2.5.1.21). Catalysed by farnesyl-diphosphate farnesyltransferase: sll0513.
Pyruvate <=> Phosphoenolpyruvate. ATP + Pyruvate + H2O <=> AMP + Phosphoenolpyruvate + Orthophosphate (R00199, EC 2.7.9.2). Catalysed by pyruvate, water dikinase: ppsA (SYNGTI_2704).
Acetoacetyl-CoA <=> (R)-3-Hydroxybutanoyl-CoA. (R)-3-Hydroxybutanoyl-CoA + NADP+ <=> Acetoacetyl-CoA + NADPH + H+ (R01977, EC 1.1.1.36). Catalysed by acetoacetyl-CoA reductase: fabG (SYNGTI_1307).
2-Oxoglutarate <=> L-Glutamate. L-Glutamate + NADP+ + H2O <=> 2-Oxoglutarate + Ammonia + NADPH + H+ (R00248, EC 1.4.1.13, 1.4.1.4). Catalysed by glutamate dehydrogenase (NADP+): gdhA (SYNGTI_2792); glutamate synthase (NADPH) small chain: gltD (SYNGTI_0201).
5'-Methylthioadenosine <=> S-Methyl-5-thio-D-ribose 1-phosphate. 5'-Methylthioadenosine + Orthophosphate <=> Adenine + S-Methyl-5-thio-D-ribose 1-phosphate (R01402, EC 2.4.2.28). Catalysed by 5'-methylthioadenosine phosphorylase: sll0135 (SYNGTI_1997); purine-nucleoside/S-methyl-5'-thioadenosine phosphorylase / adenosine deaminase: slr1573.
S-Methyl-5-thio-D-ribose 1-phosphate <=> S-Methyl-5-thio-D-ribulose 1-phosphate (R04420, EC 5.3.1.23). Catalysed by methylthioribose-1-phosphate isomerase: mtnA (SYNGTI_2029).
trans-Anhydromevalonate 5-phosphate <=> Isopentenyl phosphate. trans-Anhydromevalonate 5-phosphate <=> Isopentenyl phosphate + CO2 (R12895, EC 4.1.1.126). Catalysed by flavin prenyltransferase: ubiX (SYNGTI_0182).
(5S,6S)-6-Amino-5-hydroxycyclohexa-1,3-diene-1-carboxylate <=> (1R,6S)-6-Amino-5-oxocyclohex-2-ene-1-carboxylate (R09707, EC 5.3.3.17). Catalysed by trans-2,3-dihydro-3-hydroxyanthranilate isomerase: slr1019 (SYNGTI_0576).
Dolichyl phosphate D-mannose + [Protein]-L-serine <=> (Man)1 (Ser/Thr)1. Dolichyl phosphate D-mannose + [Protein]-L-serine <=> Dolichyl phosphate + G13027 (R07620, EC 2.4.1.109). Catalysed by dolichyl-phosphate-mannose-protein mannosyltransferase: slr1050 (SYNGTI_0459).
5-Oxopentanoate <=> Glutarate. 5-Oxopentanoate + NAD+ + H2O <=> Glutarate + NADH + H+ (R02401, EC 1.2.1.20). Catalysed by succinate-semialdehyde dehydrogenase / glutarate-semialdehyde dehydrogenase: gabD.
(S)-2-Hydroxyglutarate <=> 2-Oxoglutarate. (S)-2-Hydroxyglutarate + Quinone <=> 2-Oxoglutarate + Hydroquinone (R12217, EC 1.1.5.13). Catalysed by (S)-2-hydroxyglutarate dehydrogenase: sll1495 (SYNGTI_2993).
D-Glycerate <=> 2-Phospho-D-glycerate. D-Glycerate + ATP <=> 2-Phospho-D-glycerate + ADP (R08572, EC 2.7.1.165). Catalysed by glycerate 2-kinase: slr1840 (SYNGTI_0874).
